Keratan sulfate synthesis in Mus musculus
Subsystem of Post-synaptic neuron GSMM (SchroederLabWSU/ecMMU1868-TPS), a genome-scale metabolic model of Mus musculus. It holds 96 reactions and 19 genes.

1. Beta-N-acetylglucosaminylglycopeptide beta-1,4-galactosyltransferase, Golgi
   Core 4 [Golgi] + 0.385159 prot_A0A0A6YXE7 [cytoplasm] + 2 Uridine-5'-Diphosphate-D-Galactose [Golgi] → 2 H+ [Golgi] + Keratan Sulfate Ii Biosynthesis, Precursor 1 [Golgi] + 2 Uridine Diphosphate [Golgi]
   Genes: B4galt3

2. Beta-galactoside alpha-2,3-sialyltransferase
   Cytidine-5'-Monophosphate-N-Acetyl-Beta-Neuraminate [Golgi] + Keratan Sulfate Ii Biosynthesis, Precursor 1 [Golgi] + 0.143264 prot_Q3V2F4 [cytoplasm] → Cytidine 5'-Monophosphate [Golgi] + H+ [Golgi] + Keratan Sulfate Ii Boisynthesis, Precursor 2 [Golgi]
   Genes: St3gal4

3. N-acetyllactosaminide beta-1,3-N-acetylglucosaminyltransferase, Golgi apparatus
   Keratan Sulfate Ii Boisynthesis, Precursor 2 [Golgi] + 62.5753 prot_Q1RLK6 [cytoplasm] + Uridine-5'-Diphosphate-N-Acetyl-Alpha-D-Glucosamine [Golgi] → H+ [Golgi] + Keratan Sulfate Ii Biosynthesis, Precursor 3 [Golgi] + Uridine Diphosphate [Golgi]
   Genes: B3gnt4

4. Beta-N-acetylglucosaminylglycopeptide beta-1,4-galactosyltransferase, Golgi
   Keratan Sulfate Ii Biosynthesis, Precursor 3 [Golgi] + 155.604 prot_Q9JMK0 [cytoplasm] + Uridine-5'-Diphosphate-D-Galactose [Golgi] → H+ [Golgi] + Keratan Sulfate Ii Biosynthesis, Precursor 4 [Golgi] + Uridine Diphosphate [Golgi]
   Genes: B4galt5

5. N-acetyllactosaminide beta-1,3-N-acetylglucosaminyltransferase, Golgi apparatus
   Keratan Sulfate Ii Biosynthesis, Precursor 4 [Golgi] + 80.5903 prot_G3UWI7 [cytoplasm] + Uridine-5'-Diphosphate-N-Acetyl-Alpha-D-Glucosamine [Golgi] → H+ [Golgi] + Keratan Sulfate Ii Biosynthesis, Precursor 5 [Golgi] + Uridine Diphosphate [Golgi]
   Genes: B3gnt2

6. Galactose/N-acetylglucosamine 6-O-sulfotransferase, Golgi apparatus
   Keratan Sulfate Ii Biosynthesis, Precursor 5 [Golgi] + 3'-Phosphoadenylyl Sulfate [Golgi] + 0.281379 prot_Q9QUP4 [cytoplasm] → H+ [Golgi] + Keratan Sulfate Ii Biosynthesis, Precursor 6 [Golgi] + Adenosine 3,5-Bismonophosphate [Golgi]
   Genes: Chst5

7. Beta-N-acetylglucosaminylglycopeptide beta-1,4-galactosyltransferase, Golgi
   Keratan Sulfate Ii Biosynthesis, Precursor 6 [Golgi] + 0.385159 prot_A0A0A6YXE7 [cytoplasm] + Uridine-5'-Diphosphate-D-Galactose [Golgi] → H+ [Golgi] + Keratan Sulfate Ii Biosynthesis, Precursor 7 [Golgi] + Uridine Diphosphate [Golgi]
   Genes: B4galt3

8. N-acetyllactosaminide beta-1,3-N-acetylglucosaminyltransferase, Golgi apparatus
   Keratan Sulfate Ii Biosynthesis, Precursor 7 [Golgi] + 80.5903 prot_G3UWI7 [cytoplasm] + Uridine-5'-Diphosphate-N-Acetyl-Alpha-D-Glucosamine [Golgi] → H+ [Golgi] + Keratan Sulfate Ii Biosynthesis, Precursor 8 [Golgi] + Uridine Diphosphate [Golgi]
   Genes: B3gnt2

9. Galactose/N-acetylglucosamine 6-O-sulfotransferase, Golgi apparatus
   Keratan Sulfate Ii Biosynthesis, Precursor 8 [Golgi] + 3'-Phosphoadenylyl Sulfate [Golgi] + 0.281379 prot_Q9QUP4 [cytoplasm] → H+ [Golgi] + Keratan Sulfate Ii Biosynthesis, Precursor 9 [Golgi] + Adenosine 3,5-Bismonophosphate [Golgi]
   Genes: Chst5

10. Beta-N-acetylglucosaminylglycopeptide beta-1,4-galactosyltransferase, Golgi
   Keratan Sulfate Ii Biosynthesis, Precursor 9 [Golgi] + 0.385159 prot_A0A0A6YXE7 [cytoplasm] + Uridine-5'-Diphosphate-D-Galactose [Golgi] → H+ [Golgi] + Keratan Sulfate Ii Biosynthesis, Precursor 10 [Golgi] + Uridine Diphosphate [Golgi]
   Genes: B4galt3

11. Galactose/N-acetylglucosamine 6-O-sulfotransferase, Golgi apparatus
   Keratan Sulfate Ii Biosynthesis, Precursor 10 [Golgi] + 3'-Phosphoadenylyl Sulfate [Golgi] + 250556 prot_Q9EQC0 [cytoplasm] → H+ [Golgi] + Keratan Sulfate Ii (Core 4-Linked) [Golgi] + Adenosine 3,5-Bismonophosphate [Golgi]
   Genes: Chst1

12. Galactose/N-acetylglucosamine 6-O-sulfotransferase, Golgi apparatus
   Keratan Sulfate Ii Biosynthesis, Precursor 10 [Golgi] + 3'-Phosphoadenylyl Sulfate [Golgi] + 58147.6 prot_O88199 [cytoplasm] → H+ [Golgi] + Keratan Sulfate Ii (Core 4-Linked) [Golgi] + Adenosine 3,5-Bismonophosphate [Golgi]
   Genes: Chst3

13. Beta-N-acetylglucosaminylglycopeptide beta-1,4-galactosyltransferase, Golgi
   Keratan Sulfate Ii Biosynthesis, Precursor 9 [Golgi] + 0.488347 prot_Q05CE5 [cytoplasm] + Uridine-5'-Diphosphate-D-Galactose [Golgi] → H+ [Golgi] + Keratan Sulfate Ii Biosynthesis, Precursor 10 [Golgi] + Uridine Diphosphate [Golgi]
   Genes: B4galt1

14. Beta-N-acetylglucosaminylglycopeptide beta-1,4-galactosyltransferase, Golgi
   Keratan Sulfate Ii Biosynthesis, Precursor 9 [Golgi] + 145.517 prot_B1ASJ2 [cytoplasm] + Uridine-5'-Diphosphate-D-Galactose [Golgi] → H+ [Golgi] + Keratan Sulfate Ii Biosynthesis, Precursor 10 [Golgi] + Uridine Diphosphate [Golgi]
   Genes: B4galt2

15. Beta-N-acetylglucosaminylglycopeptide beta-1,4-galactosyltransferase, Golgi
   Keratan Sulfate Ii Biosynthesis, Precursor 9 [Golgi] + 155.604 prot_Q9JMK0 [cytoplasm] + Uridine-5'-Diphosphate-D-Galactose [Golgi] → H+ [Golgi] + Keratan Sulfate Ii Biosynthesis, Precursor 10 [Golgi] + Uridine Diphosphate [Golgi]
   Genes: B4galt5

16. Galactose/N-acetylglucosamine 6-O-sulfotransferase, Golgi apparatus
   Keratan Sulfate Ii Biosynthesis, Precursor 8 [Golgi] + 3'-Phosphoadenylyl Sulfate [Golgi] + 2.20236 prot_Q80WV3 [cytoplasm] → H+ [Golgi] + Keratan Sulfate Ii Biosynthesis, Precursor 9 [Golgi] + Adenosine 3,5-Bismonophosphate [Golgi]
   Genes: Chst2

17. Galactose/N-acetylglucosamine 6-O-sulfotransferase, Golgi apparatus
   Keratan Sulfate Ii Biosynthesis, Precursor 8 [Golgi] + 3'-Phosphoadenylyl Sulfate [Golgi] + 0.0845153 prot_A0A1D5RMF5 [cytoplasm] → H+ [Golgi] + Keratan Sulfate Ii Biosynthesis, Precursor 9 [Golgi] + Adenosine 3,5-Bismonophosphate [Golgi]
   Genes: Chst4

18. N-acetyllactosaminide beta-1,3-N-acetylglucosaminyltransferase, Golgi apparatus
   Keratan Sulfate Ii Biosynthesis, Precursor 7 [Golgi] + 164.528 prot_Q8BWP8 [cytoplasm] + Uridine-5'-Diphosphate-N-Acetyl-Alpha-D-Glucosamine [Golgi] → H+ [Golgi] + Keratan Sulfate Ii Biosynthesis, Precursor 8 [Golgi] + Uridine Diphosphate [Golgi]
   Genes: B4gat1

19. N-acetyllactosaminide beta-1,3-N-acetylglucosaminyltransferase, Golgi apparatus
   Keratan Sulfate Ii Biosynthesis, Precursor 7 [Golgi] + 29.5378 prot_A0A0U1RPU4 [cytoplasm] + Uridine-5'-Diphosphate-N-Acetyl-Alpha-D-Glucosamine [Golgi] → H+ [Golgi] + Keratan Sulfate Ii Biosynthesis, Precursor 8 [Golgi] + Uridine Diphosphate [Golgi]
   Genes: B3gnt8

20. N-acetyllactosaminide beta-1,3-N-acetylglucosaminyltransferase, Golgi apparatus
   Keratan Sulfate Ii Biosynthesis, Precursor 7 [Golgi] + 63.2188 prot_A0A087WQY3 [cytoplasm] + Uridine-5'-Diphosphate-N-Acetyl-Alpha-D-Glucosamine [Golgi] → H+ [Golgi] + Keratan Sulfate Ii Biosynthesis, Precursor 8 [Golgi] + Uridine Diphosphate [Golgi]
   Genes: B3gnt7

21. N-acetyllactosaminide beta-1,3-N-acetylglucosaminyltransferase, Golgi apparatus
   Keratan Sulfate Ii Biosynthesis, Precursor 7 [Golgi] + 141.125 prot_Q3U129 [cytoplasm] + Uridine-5'-Diphosphate-N-Acetyl-Alpha-D-Glucosamine [Golgi] → H+ [Golgi] + Keratan Sulfate Ii Biosynthesis, Precursor 8 [Golgi] + Uridine Diphosphate [Golgi]
   Genes: Qtgal

22. N-acetyllactosaminide beta-1,3-N-acetylglucosaminyltransferase, Golgi apparatus
   Keratan Sulfate Ii Biosynthesis, Precursor 7 [Golgi] + 62.5753 prot_Q1RLK6 [cytoplasm] + Uridine-5'-Diphosphate-N-Acetyl-Alpha-D-Glucosamine [Golgi] → H+ [Golgi] + Keratan Sulfate Ii Biosynthesis, Precursor 8 [Golgi] + Uridine Diphosphate [Golgi]
   Genes: B3gnt4

23. N-acetyllactosaminide beta-1,3-N-acetylglucosaminyltransferase, Golgi apparatus
   Keratan Sulfate Ii Biosynthesis, Precursor 7 [Golgi] + 148.028 prot_Q3UNJ7 [cytoplasm] + Uridine-5'-Diphosphate-N-Acetyl-Alpha-D-Glucosamine [Golgi] → H+ [Golgi] + Keratan Sulfate Ii Biosynthesis, Precursor 8 [Golgi] + Uridine Diphosphate [Golgi]
   Genes: B3gnt3

24. Beta-N-acetylglucosaminylglycopeptide beta-1,4-galactosyltransferase, Golgi
   Keratan Sulfate Ii Biosynthesis, Precursor 6 [Golgi] + 0.488347 prot_Q05CE5 [cytoplasm] + Uridine-5'-Diphosphate-D-Galactose [Golgi] → H+ [Golgi] + Keratan Sulfate Ii Biosynthesis, Precursor 7 [Golgi] + Uridine Diphosphate [Golgi]
   Genes: B4galt1

25. Beta-N-acetylglucosaminylglycopeptide beta-1,4-galactosyltransferase, Golgi
   Keratan Sulfate Ii Biosynthesis, Precursor 6 [Golgi] + 145.517 prot_B1ASJ2 [cytoplasm] + Uridine-5'-Diphosphate-D-Galactose [Golgi] → H+ [Golgi] + Keratan Sulfate Ii Biosynthesis, Precursor 7 [Golgi] + Uridine Diphosphate [Golgi]
   Genes: B4galt2

26. Beta-N-acetylglucosaminylglycopeptide beta-1,4-galactosyltransferase, Golgi
   Keratan Sulfate Ii Biosynthesis, Precursor 6 [Golgi] + 155.604 prot_Q9JMK0 [cytoplasm] + Uridine-5'-Diphosphate-D-Galactose [Golgi] → H+ [Golgi] + Keratan Sulfate Ii Biosynthesis, Precursor 7 [Golgi] + Uridine Diphosphate [Golgi]
   Genes: B4galt5

27. Galactose/N-acetylglucosamine 6-O-sulfotransferase, Golgi apparatus
   Keratan Sulfate Ii Biosynthesis, Precursor 5 [Golgi] + 3'-Phosphoadenylyl Sulfate [Golgi] + 2.20236 prot_Q80WV3 [cytoplasm] → H+ [Golgi] + Keratan Sulfate Ii Biosynthesis, Precursor 6 [Golgi] + Adenosine 3,5-Bismonophosphate [Golgi]
   Genes: Chst2

28. Galactose/N-acetylglucosamine 6-O-sulfotransferase, Golgi apparatus
   Keratan Sulfate Ii Biosynthesis, Precursor 5 [Golgi] + 3'-Phosphoadenylyl Sulfate [Golgi] + 0.0845153 prot_A0A1D5RMF5 [cytoplasm] → H+ [Golgi] + Keratan Sulfate Ii Biosynthesis, Precursor 6 [Golgi] + Adenosine 3,5-Bismonophosphate [Golgi]
   Genes: Chst4

29. N-acetyllactosaminide beta-1,3-N-acetylglucosaminyltransferase, Golgi apparatus
   Keratan Sulfate Ii Biosynthesis, Precursor 4 [Golgi] + 164.528 prot_Q8BWP8 [cytoplasm] + Uridine-5'-Diphosphate-N-Acetyl-Alpha-D-Glucosamine [Golgi] → H+ [Golgi] + Keratan Sulfate Ii Biosynthesis, Precursor 5 [Golgi] + Uridine Diphosphate [Golgi]
   Genes: B4gat1

30. N-acetyllactosaminide beta-1,3-N-acetylglucosaminyltransferase, Golgi apparatus
   Keratan Sulfate Ii Biosynthesis, Precursor 4 [Golgi] + 29.5378 prot_A0A0U1RPU4 [cytoplasm] + Uridine-5'-Diphosphate-N-Acetyl-Alpha-D-Glucosamine [Golgi] → H+ [Golgi] + Keratan Sulfate Ii Biosynthesis, Precursor 5 [Golgi] + Uridine Diphosphate [Golgi]
   Genes: B3gnt8

31. N-acetyllactosaminide beta-1,3-N-acetylglucosaminyltransferase, Golgi apparatus
   Keratan Sulfate Ii Biosynthesis, Precursor 4 [Golgi] + 63.2188 prot_A0A087WQY3 [cytoplasm] + Uridine-5'-Diphosphate-N-Acetyl-Alpha-D-Glucosamine [Golgi] → H+ [Golgi] + Keratan Sulfate Ii Biosynthesis, Precursor 5 [Golgi] + Uridine Diphosphate [Golgi]
   Genes: B3gnt7

32. N-acetyllactosaminide beta-1,3-N-acetylglucosaminyltransferase, Golgi apparatus
   Keratan Sulfate Ii Biosynthesis, Precursor 4 [Golgi] + 141.125 prot_Q3U129 [cytoplasm] + Uridine-5'-Diphosphate-N-Acetyl-Alpha-D-Glucosamine [Golgi] → H+ [Golgi] + Keratan Sulfate Ii Biosynthesis, Precursor 5 [Golgi] + Uridine Diphosphate [Golgi]
   Genes: Qtgal

33. N-acetyllactosaminide beta-1,3-N-acetylglucosaminyltransferase, Golgi apparatus
   Keratan Sulfate Ii Biosynthesis, Precursor 4 [Golgi] + 62.5753 prot_Q1RLK6 [cytoplasm] + Uridine-5'-Diphosphate-N-Acetyl-Alpha-D-Glucosamine [Golgi] → H+ [Golgi] + Keratan Sulfate Ii Biosynthesis, Precursor 5 [Golgi] + Uridine Diphosphate [Golgi]
   Genes: B3gnt4

34. N-acetyllactosaminide beta-1,3-N-acetylglucosaminyltransferase, Golgi apparatus
   Keratan Sulfate Ii Biosynthesis, Precursor 4 [Golgi] + 148.028 prot_Q3UNJ7 [cytoplasm] + Uridine-5'-Diphosphate-N-Acetyl-Alpha-D-Glucosamine [Golgi] → H+ [Golgi] + Keratan Sulfate Ii Biosynthesis, Precursor 5 [Golgi] + Uridine Diphosphate [Golgi]
   Genes: B3gnt3

35. Beta-N-acetylglucosaminylglycopeptide beta-1,4-galactosyltransferase, Golgi
   Keratan Sulfate Ii Biosynthesis, Precursor 3 [Golgi] + 145.517 prot_B1ASJ2 [cytoplasm] + Uridine-5'-Diphosphate-D-Galactose [Golgi] → H+ [Golgi] + Keratan Sulfate Ii Biosynthesis, Precursor 4 [Golgi] + Uridine Diphosphate [Golgi]
   Genes: B4galt2

36. Beta-N-acetylglucosaminylglycopeptide beta-1,4-galactosyltransferase, Golgi
   Keratan Sulfate Ii Biosynthesis, Precursor 3 [Golgi] + 0.385159 prot_A0A0A6YXE7 [cytoplasm] + Uridine-5'-Diphosphate-D-Galactose [Golgi] → H+ [Golgi] + Keratan Sulfate Ii Biosynthesis, Precursor 4 [Golgi] + Uridine Diphosphate [Golgi]
   Genes: B4galt3

37. Beta-N-acetylglucosaminylglycopeptide beta-1,4-galactosyltransferase, Golgi
   Keratan Sulfate Ii Biosynthesis, Precursor 3 [Golgi] + 0.488347 prot_Q05CE5 [cytoplasm] + Uridine-5'-Diphosphate-D-Galactose [Golgi] → H+ [Golgi] + Keratan Sulfate Ii Biosynthesis, Precursor 4 [Golgi] + Uridine Diphosphate [Golgi]
   Genes: B4galt1

38. N-acetyllactosaminide beta-1,3-N-acetylglucosaminyltransferase, Golgi apparatus
   Keratan Sulfate Ii Boisynthesis, Precursor 2 [Golgi] + 80.5903 prot_G3UWI7 [cytoplasm] + Uridine-5'-Diphosphate-N-Acetyl-Alpha-D-Glucosamine [Golgi] → H+ [Golgi] + Keratan Sulfate Ii Biosynthesis, Precursor 3 [Golgi] + Uridine Diphosphate [Golgi]
   Genes: B3gnt2

39. N-acetyllactosaminide beta-1,3-N-acetylglucosaminyltransferase, Golgi apparatus
   Keratan Sulfate Ii Boisynthesis, Precursor 2 [Golgi] + 164.528 prot_Q8BWP8 [cytoplasm] + Uridine-5'-Diphosphate-N-Acetyl-Alpha-D-Glucosamine [Golgi] → H+ [Golgi] + Keratan Sulfate Ii Biosynthesis, Precursor 3 [Golgi] + Uridine Diphosphate [Golgi]
   Genes: B4gat1

40. N-acetyllactosaminide beta-1,3-N-acetylglucosaminyltransferase, Golgi apparatus
   Keratan Sulfate Ii Boisynthesis, Precursor 2 [Golgi] + 141.125 prot_Q3U129 [cytoplasm] + Uridine-5'-Diphosphate-N-Acetyl-Alpha-D-Glucosamine [Golgi] → H+ [Golgi] + Keratan Sulfate Ii Biosynthesis, Precursor 3 [Golgi] + Uridine Diphosphate [Golgi]
   Genes: Qtgal

41. N-acetyllactosaminide beta-1,3-N-acetylglucosaminyltransferase, Golgi apparatus
   Keratan Sulfate Ii Boisynthesis, Precursor 2 [Golgi] + 29.5378 prot_A0A0U1RPU4 [cytoplasm] + Uridine-5'-Diphosphate-N-Acetyl-Alpha-D-Glucosamine [Golgi] → H+ [Golgi] + Keratan Sulfate Ii Biosynthesis, Precursor 3 [Golgi] + Uridine Diphosphate [Golgi]
   Genes: B3gnt8

42. N-acetyllactosaminide beta-1,3-N-acetylglucosaminyltransferase, Golgi apparatus
   Keratan Sulfate Ii Boisynthesis, Precursor 2 [Golgi] + 63.2188 prot_A0A087WQY3 [cytoplasm] + Uridine-5'-Diphosphate-N-Acetyl-Alpha-D-Glucosamine [Golgi] → H+ [Golgi] + Keratan Sulfate Ii Biosynthesis, Precursor 3 [Golgi] + Uridine Diphosphate [Golgi]
   Genes: B3gnt7

43. N-acetyllactosaminide beta-1,3-N-acetylglucosaminyltransferase, Golgi apparatus
   Keratan Sulfate Ii Boisynthesis, Precursor 2 [Golgi] + 148.028 prot_Q3UNJ7 [cytoplasm] + Uridine-5'-Diphosphate-N-Acetyl-Alpha-D-Glucosamine [Golgi] → H+ [Golgi] + Keratan Sulfate Ii Biosynthesis, Precursor 3 [Golgi] + Uridine Diphosphate [Golgi]
   Genes: B3gnt3

44. Beta-galactoside alpha-2,3-sialyltransferase
   Cytidine-5'-Monophosphate-N-Acetyl-Beta-Neuraminate [Golgi] + Keratan Sulfate Ii Biosynthesis, Precursor 1 [Golgi] + 0.229463 prot_P54751 [cytoplasm] → Cytidine 5'-Monophosphate [Golgi] + H+ [Golgi] + Keratan Sulfate Ii Boisynthesis, Precursor 2 [Golgi]
   Genes: St3gal1

45. Beta-galactoside alpha-2,3-sialyltransferase
   Cytidine-5'-Monophosphate-N-Acetyl-Beta-Neuraminate [Golgi] + Keratan Sulfate Ii Biosynthesis, Precursor 1 [Golgi] + 0.203336 prot_D3Z3V2 [cytoplasm] → Cytidine 5'-Monophosphate [Golgi] + H+ [Golgi] + Keratan Sulfate Ii Boisynthesis, Precursor 2 [Golgi]
   Genes: St3gal2

46. Beta-N-acetylglucosaminylglycopeptide beta-1,4-galactosyltransferase, Golgi
   Core 4 [Golgi] + 145.517 prot_B1ASJ2 [cytoplasm] + 2 Uridine-5'-Diphosphate-D-Galactose [Golgi] → 2 H+ [Golgi] + Keratan Sulfate Ii Biosynthesis, Precursor 1 [Golgi] + 2 Uridine Diphosphate [Golgi]
   Genes: B4galt2

47. Beta-N-acetylglucosaminylglycopeptide beta-1,4-galactosyltransferase, Golgi
   Core 4 [Golgi] + 0.488347 prot_Q05CE5 [cytoplasm] + 2 Uridine-5'-Diphosphate-D-Galactose [Golgi] → 2 H+ [Golgi] + Keratan Sulfate Ii Biosynthesis, Precursor 1 [Golgi] + 2 Uridine Diphosphate [Golgi]
   Genes: B4galt1

48. Beta-N-acetylglucosaminylglycopeptide beta-1,4-galactosyltransferase, Golgi
   Core 4 [Golgi] + 155.604 prot_Q9JMK0 [cytoplasm] + 2 Uridine-5'-Diphosphate-D-Galactose [Golgi] → 2 H+ [Golgi] + Keratan Sulfate Ii Biosynthesis, Precursor 1 [Golgi] + 2 Uridine Diphosphate [Golgi]
   Genes: B4galt5

49. Beta-galactoside alpha-2,3-sialyltransferase (core 2)
   Cytidine-5'-Monophosphate-N-Acetyl-Beta-Neuraminate [Golgi] + Core 2 [Golgi] + 0.143264 prot_Q3V2F4 [cytoplasm] → Cytidine 5'-Monophosphate [Golgi] + H+ [Golgi] + Keratan Sulfate Ii Biosynthesis, Precursor 1 [Golgi]
   Genes: St3gal4

50. Beta-N-acetylglucosaminylglycopeptide beta-1,4-galactosyltransferase, Golgi
   Keratan Sulfate Ii Biosynthesis, Precursor 1 [Golgi] + 0.385159 prot_A0A0A6YXE7 [cytoplasm] + Uridine-5'-Diphosphate-D-Galactose [Golgi] → H+ [Golgi] + Keratan Sulfate Ii Biosynthesis, Precursor 2 [Golgi] + Uridine Diphosphate [Golgi]
   Genes: B4galt3

51. N-acetyllactosaminide beta-1,3-N-acetylglucosaminyltransferase, Golgi apparatus
   Keratan Sulfate Ii Biosynthesis, Precursor 2 [Golgi] + 164.528 prot_Q8BWP8 [cytoplasm] + Uridine-5'-Diphosphate-N-Acetyl-Alpha-D-Glucosamine [Golgi] → H+ [Golgi] + Keratan Sulfate Ii Biosynthesis, Precursor 3 [Golgi] + Uridine Diphosphate [Golgi]
   Genes: B4gat1

52. Beta-N-acetylglucosaminylglycopeptide beta-1,4-galactosyltransferase, Golgi
   Keratan Sulfate Ii Biosynthesis, Precursor 3 [Golgi] + 0.385159 prot_A0A0A6YXE7 [cytoplasm] + Uridine-5'-Diphosphate-D-Galactose [Golgi] → H+ [Golgi] + Keratan Sulfate Ii Biosynthesis, Precursor 4 [Golgi] + Uridine Diphosphate [Golgi]
   Genes: B4galt3

53. N-acetyllactosaminide beta-1,3-N-acetylglucosaminyltransferase, Golgi apparatus
   Keratan Sulfate Ii Biosynthesis, Precursor 4 [Golgi] + 62.5753 prot_Q1RLK6 [cytoplasm] + Uridine-5'-Diphosphate-N-Acetyl-Alpha-D-Glucosamine [Golgi] → H+ [Golgi] + Keratan Sulfate Ii Biosynthesis, Precursor 5 [Golgi] + Uridine Diphosphate [Golgi]
   Genes: B3gnt4

54. Galactose/N-acetylglucosamine 6-O-sulfotransferase, Golgi apparatus
   Keratan Sulfate Ii Biosynthesis, Precursor 5 [Golgi] + 3'-Phosphoadenylyl Sulfate [Golgi] + 0.281379 prot_Q9QUP4 [cytoplasm] → H+ [Golgi] + Keratan Sulfate Ii Biosynthesis, Precursor 6 [Golgi] + Adenosine 3,5-Bismonophosphate [Golgi]
   Genes: Chst5

55. Beta-N-acetylglucosaminylglycopeptide beta-1,4-galactosyltransferase, Golgi
   Keratan Sulfate Ii Biosynthesis, Precursor 6 [Golgi] + 0.385159 prot_A0A0A6YXE7 [cytoplasm] + Uridine-5'-Diphosphate-D-Galactose [Golgi] → H+ [Golgi] + Keratan Sulfate Ii Biosynthesis, Precursor 7 [Golgi] + Uridine Diphosphate [Golgi]
   Genes: B4galt3

56. N-acetyllactosaminide beta-1,3-N-acetylglucosaminyltransferase, Golgi apparatus
   Keratan Sulfate Ii Biosynthesis, Precursor 7 [Golgi] + 148.028 prot_Q3UNJ7 [cytoplasm] + Uridine-5'-Diphosphate-N-Acetyl-Alpha-D-Glucosamine [Golgi] → H+ [Golgi] + Keratan Sulfate Ii Biosynthesis, Precursor 8 [Golgi] + Uridine Diphosphate [Golgi]
   Genes: B3gnt3

57. Galactose/N-acetylglucosamine 6-O-sulfotransferase, Golgi apparatus
   Keratan Sulfate Ii Biosynthesis, Precursor 8 [Golgi] + 3'-Phosphoadenylyl Sulfate [Golgi] + 0.281379 prot_Q9QUP4 [cytoplasm] → H+ [Golgi] + Keratan Sulfate Ii Biosynthesis, Precursor 9 [Golgi] + Adenosine 3,5-Bismonophosphate [Golgi]
   Genes: Chst5

58. Beta-N-acetylglucosaminylglycopeptide beta-1,4-galactosyltransferase, Golgi
   Keratan Sulfate Ii Biosynthesis, Precursor 9 [Golgi] + 155.604 prot_Q9JMK0 [cytoplasm] + Uridine-5'-Diphosphate-D-Galactose [Golgi] → H+ [Golgi] + Keratan Sulfate Ii Biosynthesis, Precursor 10 [Golgi] + Uridine Diphosphate [Golgi]
   Genes: B4galt5

59. Galactose/N-acetylglucosamine 6-O-sulfotransferase, Golgi apparatus
   Keratan Sulfate Ii Biosynthesis, Precursor 10 [Golgi] + 3'-Phosphoadenylyl Sulfate [Golgi] + 250556 prot_Q9EQC0 [cytoplasm] → H+ [Golgi] + Keratan Sulfate Ii (Core 2-Linked) [Golgi] + Adenosine 3,5-Bismonophosphate [Golgi]
   Genes: Chst1

60. Galactose/N-acetylglucosamine 6-O-sulfotransferase, Golgi apparatus
   Keratan Sulfate Ii Biosynthesis, Precursor 10 [Golgi] + 3'-Phosphoadenylyl Sulfate [Golgi] + 58147.6 prot_O88199 [cytoplasm] → H+ [Golgi] + Keratan Sulfate Ii (Core 2-Linked) [Golgi] + Adenosine 3,5-Bismonophosphate [Golgi]
   Genes: Chst3

61. Beta-N-acetylglucosaminylglycopeptide beta-1,4-galactosyltransferase, Golgi
   Keratan Sulfate Ii Biosynthesis, Precursor 9 [Golgi] + 0.488347 prot_Q05CE5 [cytoplasm] + Uridine-5'-Diphosphate-D-Galactose [Golgi] → H+ [Golgi] + Keratan Sulfate Ii Biosynthesis, Precursor 10 [Golgi] + Uridine Diphosphate [Golgi]
   Genes: B4galt1

62. Beta-N-acetylglucosaminylglycopeptide beta-1,4-galactosyltransferase, Golgi
   Keratan Sulfate Ii Biosynthesis, Precursor 9 [Golgi] + 145.517 prot_B1ASJ2 [cytoplasm] + Uridine-5'-Diphosphate-D-Galactose [Golgi] → H+ [Golgi] + Keratan Sulfate Ii Biosynthesis, Precursor 10 [Golgi] + Uridine Diphosphate [Golgi]
   Genes: B4galt2

63. Beta-N-acetylglucosaminylglycopeptide beta-1,4-galactosyltransferase, Golgi
   Keratan Sulfate Ii Biosynthesis, Precursor 9 [Golgi] + 0.385159 prot_A0A0A6YXE7 [cytoplasm] + Uridine-5'-Diphosphate-D-Galactose [Golgi] → H+ [Golgi] + Keratan Sulfate Ii Biosynthesis, Precursor 10 [Golgi] + Uridine Diphosphate [Golgi]
   Genes: B4galt3

64. Galactose/N-acetylglucosamine 6-O-sulfotransferase, Golgi apparatus
   Keratan Sulfate Ii Biosynthesis, Precursor 8 [Golgi] + 3'-Phosphoadenylyl Sulfate [Golgi] + 2.20236 prot_Q80WV3 [cytoplasm] → H+ [Golgi] + Keratan Sulfate Ii Biosynthesis, Precursor 9 [Golgi] + Adenosine 3,5-Bismonophosphate [Golgi]
   Genes: Chst2

65. Galactose/N-acetylglucosamine 6-O-sulfotransferase, Golgi apparatus
   Keratan Sulfate Ii Biosynthesis, Precursor 8 [Golgi] + 3'-Phosphoadenylyl Sulfate [Golgi] + 0.0845153 prot_A0A1D5RMF5 [cytoplasm] → H+ [Golgi] + Keratan Sulfate Ii Biosynthesis, Precursor 9 [Golgi] + Adenosine 3,5-Bismonophosphate [Golgi]
   Genes: Chst4

66. N-acetyllactosaminide beta-1,3-N-acetylglucosaminyltransferase, Golgi apparatus
   Keratan Sulfate Ii Biosynthesis, Precursor 7 [Golgi] + 164.528 prot_Q8BWP8 [cytoplasm] + Uridine-5'-Diphosphate-N-Acetyl-Alpha-D-Glucosamine [Golgi] → H+ [Golgi] + Keratan Sulfate Ii Biosynthesis, Precursor 8 [Golgi] + Uridine Diphosphate [Golgi]
   Genes: B4gat1

67. N-acetyllactosaminide beta-1,3-N-acetylglucosaminyltransferase, Golgi apparatus
   Keratan Sulfate Ii Biosynthesis, Precursor 7 [Golgi] + 29.5378 prot_A0A0U1RPU4 [cytoplasm] + Uridine-5'-Diphosphate-N-Acetyl-Alpha-D-Glucosamine [Golgi] → H+ [Golgi] + Keratan Sulfate Ii Biosynthesis, Precursor 8 [Golgi] + Uridine Diphosphate [Golgi]
   Genes: B3gnt8

68. N-acetyllactosaminide beta-1,3-N-acetylglucosaminyltransferase, Golgi apparatus
   Keratan Sulfate Ii Biosynthesis, Precursor 7 [Golgi] + 80.5903 prot_G3UWI7 [cytoplasm] + Uridine-5'-Diphosphate-N-Acetyl-Alpha-D-Glucosamine [Golgi] → H+ [Golgi] + Keratan Sulfate Ii Biosynthesis, Precursor 8 [Golgi] + Uridine Diphosphate [Golgi]
   Genes: B3gnt2

69. N-acetyllactosaminide beta-1,3-N-acetylglucosaminyltransferase, Golgi apparatus
   Keratan Sulfate Ii Biosynthesis, Precursor 7 [Golgi] + 62.5753 prot_Q1RLK6 [cytoplasm] + Uridine-5'-Diphosphate-N-Acetyl-Alpha-D-Glucosamine [Golgi] → H+ [Golgi] + Keratan Sulfate Ii Biosynthesis, Precursor 8 [Golgi] + Uridine Diphosphate [Golgi]
   Genes: B3gnt4

70. N-acetyllactosaminide beta-1,3-N-acetylglucosaminyltransferase, Golgi apparatus
   Keratan Sulfate Ii Biosynthesis, Precursor 7 [Golgi] + 63.2188 prot_A0A087WQY3 [cytoplasm] + Uridine-5'-Diphosphate-N-Acetyl-Alpha-D-Glucosamine [Golgi] → H+ [Golgi] + Keratan Sulfate Ii Biosynthesis, Precursor 8 [Golgi] + Uridine Diphosphate [Golgi]
   Genes: B3gnt7

71. N-acetyllactosaminide beta-1,3-N-acetylglucosaminyltransferase, Golgi apparatus
   Keratan Sulfate Ii Biosynthesis, Precursor 7 [Golgi] + 141.125 prot_Q3U129 [cytoplasm] + Uridine-5'-Diphosphate-N-Acetyl-Alpha-D-Glucosamine [Golgi] → H+ [Golgi] + Keratan Sulfate Ii Biosynthesis, Precursor 8 [Golgi] + Uridine Diphosphate [Golgi]
   Genes: Qtgal

72. Beta-N-acetylglucosaminylglycopeptide beta-1,4-galactosyltransferase, Golgi
   Keratan Sulfate Ii Biosynthesis, Precursor 6 [Golgi] + 0.488347 prot_Q05CE5 [cytoplasm] + Uridine-5'-Diphosphate-D-Galactose [Golgi] → H+ [Golgi] + Keratan Sulfate Ii Biosynthesis, Precursor 7 [Golgi] + Uridine Diphosphate [Golgi]
   Genes: B4galt1

73. Beta-N-acetylglucosaminylglycopeptide beta-1,4-galactosyltransferase, Golgi
   Keratan Sulfate Ii Biosynthesis, Precursor 6 [Golgi] + 145.517 prot_B1ASJ2 [cytoplasm] + Uridine-5'-Diphosphate-D-Galactose [Golgi] → H+ [Golgi] + Keratan Sulfate Ii Biosynthesis, Precursor 7 [Golgi] + Uridine Diphosphate [Golgi]
   Genes: B4galt2

74. Beta-N-acetylglucosaminylglycopeptide beta-1,4-galactosyltransferase, Golgi
   Keratan Sulfate Ii Biosynthesis, Precursor 6 [Golgi] + 155.604 prot_Q9JMK0 [cytoplasm] + Uridine-5'-Diphosphate-D-Galactose [Golgi] → H+ [Golgi] + Keratan Sulfate Ii Biosynthesis, Precursor 7 [Golgi] + Uridine Diphosphate [Golgi]
   Genes: B4galt5

75. Galactose/N-acetylglucosamine 6-O-sulfotransferase, Golgi apparatus
   Keratan Sulfate Ii Biosynthesis, Precursor 5 [Golgi] + 3'-Phosphoadenylyl Sulfate [Golgi] + 2.20236 prot_Q80WV3 [cytoplasm] → H+ [Golgi] + Keratan Sulfate Ii Biosynthesis, Precursor 6 [Golgi] + Adenosine 3,5-Bismonophosphate [Golgi]
   Genes: Chst2

76. Galactose/N-acetylglucosamine 6-O-sulfotransferase, Golgi apparatus
   Keratan Sulfate Ii Biosynthesis, Precursor 5 [Golgi] + 3'-Phosphoadenylyl Sulfate [Golgi] + 0.0845153 prot_A0A1D5RMF5 [cytoplasm] → H+ [Golgi] + Keratan Sulfate Ii Biosynthesis, Precursor 6 [Golgi] + Adenosine 3,5-Bismonophosphate [Golgi]
   Genes: Chst4

77. N-acetyllactosaminide beta-1,3-N-acetylglucosaminyltransferase, Golgi apparatus
   Keratan Sulfate Ii Biosynthesis, Precursor 4 [Golgi] + 29.5378 prot_A0A0U1RPU4 [cytoplasm] + Uridine-5'-Diphosphate-N-Acetyl-Alpha-D-Glucosamine [Golgi] → H+ [Golgi] + Keratan Sulfate Ii Biosynthesis, Precursor 5 [Golgi] + Uridine Diphosphate [Golgi]
   Genes: B3gnt8

78. N-acetyllactosaminide beta-1,3-N-acetylglucosaminyltransferase, Golgi apparatus
   Keratan Sulfate Ii Biosynthesis, Precursor 4 [Golgi] + 164.528 prot_Q8BWP8 [cytoplasm] + Uridine-5'-Diphosphate-N-Acetyl-Alpha-D-Glucosamine [Golgi] → H+ [Golgi] + Keratan Sulfate Ii Biosynthesis, Precursor 5 [Golgi] + Uridine Diphosphate [Golgi]
   Genes: B4gat1

79. N-acetyllactosaminide beta-1,3-N-acetylglucosaminyltransferase, Golgi apparatus
   Keratan Sulfate Ii Biosynthesis, Precursor 4 [Golgi] + 141.125 prot_Q3U129 [cytoplasm] + Uridine-5'-Diphosphate-N-Acetyl-Alpha-D-Glucosamine [Golgi] → H+ [Golgi] + Keratan Sulfate Ii Biosynthesis, Precursor 5 [Golgi] + Uridine Diphosphate [Golgi]
   Genes: Qtgal

80. N-acetyllactosaminide beta-1,3-N-acetylglucosaminyltransferase, Golgi apparatus
   Keratan Sulfate Ii Biosynthesis, Precursor 4 [Golgi] + 63.2188 prot_A0A087WQY3 [cytoplasm] + Uridine-5'-Diphosphate-N-Acetyl-Alpha-D-Glucosamine [Golgi] → H+ [Golgi] + Keratan Sulfate Ii Biosynthesis, Precursor 5 [Golgi] + Uridine Diphosphate [Golgi]
   Genes: B3gnt7

81. N-acetyllactosaminide beta-1,3-N-acetylglucosaminyltransferase, Golgi apparatus
   Keratan Sulfate Ii Biosynthesis, Precursor 4 [Golgi] + 148.028 prot_Q3UNJ7 [cytoplasm] + Uridine-5'-Diphosphate-N-Acetyl-Alpha-D-Glucosamine [Golgi] → H+ [Golgi] + Keratan Sulfate Ii Biosynthesis, Precursor 5 [Golgi] + Uridine Diphosphate [Golgi]
   Genes: B3gnt3

82. N-acetyllactosaminide beta-1,3-N-acetylglucosaminyltransferase, Golgi apparatus
   Keratan Sulfate Ii Biosynthesis, Precursor 4 [Golgi] + 80.5903 prot_G3UWI7 [cytoplasm] + Uridine-5'-Diphosphate-N-Acetyl-Alpha-D-Glucosamine [Golgi] → H+ [Golgi] + Keratan Sulfate Ii Biosynthesis, Precursor 5 [Golgi] + Uridine Diphosphate [Golgi]
   Genes: B3gnt2

83. Beta-N-acetylglucosaminylglycopeptide beta-1,4-galactosyltransferase, Golgi
   Keratan Sulfate Ii Biosynthesis, Precursor 3 [Golgi] + 0.488347 prot_Q05CE5 [cytoplasm] + Uridine-5'-Diphosphate-D-Galactose [Golgi] → H+ [Golgi] + Keratan Sulfate Ii Biosynthesis, Precursor 4 [Golgi] + Uridine Diphosphate [Golgi]
   Genes: B4galt1

84. Beta-N-acetylglucosaminylglycopeptide beta-1,4-galactosyltransferase, Golgi
   Keratan Sulfate Ii Biosynthesis, Precursor 3 [Golgi] + 145.517 prot_B1ASJ2 [cytoplasm] + Uridine-5'-Diphosphate-D-Galactose [Golgi] → H+ [Golgi] + Keratan Sulfate Ii Biosynthesis, Precursor 4 [Golgi] + Uridine Diphosphate [Golgi]
   Genes: B4galt2

85. Beta-N-acetylglucosaminylglycopeptide beta-1,4-galactosyltransferase, Golgi
   Keratan Sulfate Ii Biosynthesis, Precursor 3 [Golgi] + 155.604 prot_Q9JMK0 [cytoplasm] + Uridine-5'-Diphosphate-D-Galactose [Golgi] → H+ [Golgi] + Keratan Sulfate Ii Biosynthesis, Precursor 4 [Golgi] + Uridine Diphosphate [Golgi]
   Genes: B4galt5

86. N-acetyllactosaminide beta-1,3-N-acetylglucosaminyltransferase, Golgi apparatus
   Keratan Sulfate Ii Biosynthesis, Precursor 2 [Golgi] + 80.5903 prot_G3UWI7 [cytoplasm] + Uridine-5'-Diphosphate-N-Acetyl-Alpha-D-Glucosamine [Golgi] → H+ [Golgi] + Keratan Sulfate Ii Biosynthesis, Precursor 3 [Golgi] + Uridine Diphosphate [Golgi]
   Genes: B3gnt2

87. N-acetyllactosaminide beta-1,3-N-acetylglucosaminyltransferase, Golgi apparatus
   Keratan Sulfate Ii Biosynthesis, Precursor 2 [Golgi] + 63.2188 prot_A0A087WQY3 [cytoplasm] + Uridine-5'-Diphosphate-N-Acetyl-Alpha-D-Glucosamine [Golgi] → H+ [Golgi] + Keratan Sulfate Ii Biosynthesis, Precursor 3 [Golgi] + Uridine Diphosphate [Golgi]
   Genes: B3gnt7

88. N-acetyllactosaminide beta-1,3-N-acetylglucosaminyltransferase, Golgi apparatus
   Keratan Sulfate Ii Biosynthesis, Precursor 2 [Golgi] + 29.5378 prot_A0A0U1RPU4 [cytoplasm] + Uridine-5'-Diphosphate-N-Acetyl-Alpha-D-Glucosamine [Golgi] → H+ [Golgi] + Keratan Sulfate Ii Biosynthesis, Precursor 3 [Golgi] + Uridine Diphosphate [Golgi]
   Genes: B3gnt8

89. N-acetyllactosaminide beta-1,3-N-acetylglucosaminyltransferase, Golgi apparatus
   Keratan Sulfate Ii Biosynthesis, Precursor 2 [Golgi] + 141.125 prot_Q3U129 [cytoplasm] + Uridine-5'-Diphosphate-N-Acetyl-Alpha-D-Glucosamine [Golgi] → H+ [Golgi] + Keratan Sulfate Ii Biosynthesis, Precursor 3 [Golgi] + Uridine Diphosphate [Golgi]
   Genes: Qtgal

90. N-acetyllactosaminide beta-1,3-N-acetylglucosaminyltransferase, Golgi apparatus
   Keratan Sulfate Ii Biosynthesis, Precursor 2 [Golgi] + 148.028 prot_Q3UNJ7 [cytoplasm] + Uridine-5'-Diphosphate-N-Acetyl-Alpha-D-Glucosamine [Golgi] → H+ [Golgi] + Keratan Sulfate Ii Biosynthesis, Precursor 3 [Golgi] + Uridine Diphosphate [Golgi]
   Genes: B3gnt3

91. N-acetyllactosaminide beta-1,3-N-acetylglucosaminyltransferase, Golgi apparatus
   Keratan Sulfate Ii Biosynthesis, Precursor 2 [Golgi] + 62.5753 prot_Q1RLK6 [cytoplasm] + Uridine-5'-Diphosphate-N-Acetyl-Alpha-D-Glucosamine [Golgi] → H+ [Golgi] + Keratan Sulfate Ii Biosynthesis, Precursor 3 [Golgi] + Uridine Diphosphate [Golgi]
   Genes: B3gnt4

92. Beta-N-acetylglucosaminylglycopeptide beta-1,4-galactosyltransferase, Golgi
   Keratan Sulfate Ii Biosynthesis, Precursor 1 [Golgi] + 0.488347 prot_Q05CE5 [cytoplasm] + Uridine-5'-Diphosphate-D-Galactose [Golgi] → H+ [Golgi] + Keratan Sulfate Ii Biosynthesis, Precursor 2 [Golgi] + Uridine Diphosphate [Golgi]
   Genes: B4galt1

93. Beta-N-acetylglucosaminylglycopeptide beta-1,4-galactosyltransferase, Golgi
   Keratan Sulfate Ii Biosynthesis, Precursor 1 [Golgi] + 145.517 prot_B1ASJ2 [cytoplasm] + Uridine-5'-Diphosphate-D-Galactose [Golgi] → H+ [Golgi] + Keratan Sulfate Ii Biosynthesis, Precursor 2 [Golgi] + Uridine Diphosphate [Golgi]
   Genes: B4galt2

94. Beta-N-acetylglucosaminylglycopeptide beta-1,4-galactosyltransferase, Golgi
   Keratan Sulfate Ii Biosynthesis, Precursor 1 [Golgi] + 155.604 prot_Q9JMK0 [cytoplasm] + Uridine-5'-Diphosphate-D-Galactose [Golgi] → H+ [Golgi] + Keratan Sulfate Ii Biosynthesis, Precursor 2 [Golgi] + Uridine Diphosphate [Golgi]
   Genes: B4galt5

95. Beta-galactoside alpha-2,3-sialyltransferase (core 2)
   Cytidine-5'-Monophosphate-N-Acetyl-Beta-Neuraminate [Golgi] + Core 2 [Golgi] + 0.229463 prot_P54751 [cytoplasm] → Cytidine 5'-Monophosphate [Golgi] + H+ [Golgi] + Keratan Sulfate Ii Biosynthesis, Precursor 1 [Golgi]
   Genes: St3gal1

96. Beta-galactoside alpha-2,3-sialyltransferase (core 2)
   Cytidine-5'-Monophosphate-N-Acetyl-Beta-Neuraminate [Golgi] + Core 2 [Golgi] + 0.203336 prot_D3Z3V2 [cytoplasm] → Cytidine 5'-Monophosphate [Golgi] + H+ [Golgi] + Keratan Sulfate Ii Biosynthesis, Precursor 1 [Golgi]
   Genes: St3gal2